Alanine, aspartate and glutamate metabolism in an organism or community that the file does not name
Subsystem of new_model_v3 (LewisLabUCSD/celegans_reconciliation), a genome-scale metabolic model of an organism or community that the file does not name. It holds 22 reactions and 30 genes.

- H2O + D-Aspartate + O2 => Oxaloacetate + Hydrogen peroxide + Ammonium in the cytosol. D-Aspartate:oxygen oxidoreductase (deaminating), encoded by C47A10.5 or F18E3.7 or F20H11.5.
- 2-Oxoglutarate + L-Aspartate <=> Oxaloacetate + L-Glutamate in the cytosol. L-Aspartate:2-oxoglutarate aminotransferase, encoded by T01C8.4 or T01C8.5 or C14E2.2.
- H+ + L-Glutamate => CO2 + 4-Aminobutanoate in the cytosol. L-glutamate 1-carboxy-lyase (4-aminobutanoate-forming), encoded by Y37D8A.23.
- ATP + L-Glutamate + Ammonium => ADP + H+ + Phosphate + L-Glutamine in the cytosol. L-Glutamate:ammonia ligase (ADP-forming), encoded by C45B2.5 or K03H1.1 or Y105C5B.28 or F26D10.10 or C28D4.3.
- H+ + Nicotinamide adenine dinucleotide phosphate - reduced + 2-Oxoglutarate + L-Glutamine => Nicotinamide adenine dinucleotide phosphate + 2 L-Glutamate in the cytosol. L-Glutamate:NADP+ oxidoreductase (transaminating), encoded by W07E11.1.
- H2O + Nicotinamide adenine dinucleotide phosphate + L-Glutamate <=> H+ + Nicotinamide adenine dinucleotide phosphate - reduced + 2-Oxoglutarate + Ammonium in the cytosol. L-Glutamate:NADP+ oxidoreductase (deaminating), encoded by W07E11.1.
- H+ + Nicotinamide adenine dinucleotide - reduced + 2-Oxoglutarate + L-Glutamine => Nicotinamide adenine dinucleotide + 2 L-Glutamate in the cytosol. L-Glutamate:NAD+ oxidoreductase (transaminating), encoded by W07E11.1.
- D-Fructose 6-phosphate + L-Glutamine => L-Glutamate + D-Glucosamine 6-phosphate in the cytosol. L-glutamine:D-fructose-6-phosphate isomerase (deaminating), encoded by gY67H2A.8 or gW02A2.1.
- H2O + L-Glutamine => L-Glutamate + Ammonium in the cytosol. L-Glutamine amidohydrolase, encoded by C09F9.3 or DH11.1 or F30F8.2.
- ATP + H2O + L-Glutamine + L-Aspartate => H+ + AMP + Diphosphate + L-Glutamate + L-Asparagine in the cytosol. L-aspartate:L-glutamine amido-ligase (AMP-forming), encoded by F25G6.6 or M02D8.4.
- H2O + L-Asparagine => Ammonium + L-Aspartate in the cytosol. L-Asparagine amidohydrolase, encoded by C27A7.5.
- Nicotinamide adenine dinucleotide + 2 H2O + 1-Pyrroline-5-carboxylate => Nicotinamide adenine dinucleotide - reduced + H+ + L-Glutamate in the mitochondrion. (S)-1-pyrroline-5-carboxylate:NAD+ oxidoreductase, encoded by F56D12.1.
- Nicotinamide adenine dinucleotide + H2O + L-Glutamate <=> Nicotinamide adenine dinucleotide - reduced + H+ + 2-Oxoglutarate + Ammonium in the mitochondrion. L-glutamate:NAD+ oxidoreductase (deaminating), encoded by ZK829.4.
- H2O + Nicotinamide adenine dinucleotide phosphate + L-Glutamate <=> H+ + 2-Oxoglutarate + Nicotinamide adenine dinucleotide phosphate - reduced + Ammonium in the mitochondrion. L-Glutamate:NADP+ oxidoreductase (deaminating), encoded by ZK829.4.
- 2-Oxoglutarate + L-Aspartate <=> Oxaloacetate + L-Glutamate in the mitochondrion. L-Aspartate:2-oxoglutarate aminotransferase, encoded by C44E4.3 or C14F11.1.
- 2-Oxoglutarate + 4-Aminobutanoate <=> Succinic semialdehyde + L-Glutamate in the mitochondrion. 4-aminobutanoate:2-oxoglutarate aminotransferase, encoded by K04D7.3.
- 2-Oxoglutarate + L-Alanine <=> Pyruvate + L-Glutamate in the mitochondrion. L-Alanine:2-oxoglutarate aminotransferase, encoded by C32F10.8.
- H+ + L-Glutamate => CO2 + 4-Aminobutanoate in the mitochondrion. L-glutamate 1-carboxy-lyase (4-aminobutanoate-forming), encoded by Y37D8A.23.
- L-Alanine + Glyoxylate <=> Pyruvate + Glycine in the mitochondrion. L-Alanine:glyoxylate aminotransferase, encoded by T09B4.8 or T14D7.1.
- Nicotinamide adenine dinucleotide + H2O + Succinic semialdehyde => Nicotinamide adenine dinucleotide - reduced + 2 H+ + Succinate in the mitochondrion. Succinate-semialdehyde:NAD+ oxidoreductase, encoded by F45H10.1.
- 2 H2O + Nicotinamide adenine dinucleotide phosphate + 1-Pyrroline-5-carboxylate => H+ + Nicotinamide adenine dinucleotide phosphate - reduced + L-Glutamate in the mitochondrion. (S)-1-pyrroline-5-carboxylate:NADP+ oxidoreductase, encoded by F56D12.1.
- L-Alanine + Glyoxylate <=> Pyruvate + Glycine in the cytosol. L-Alanine:glyoxylate aminotransferase, encoded by T09B4.8 or T14D7.1.